One subsystem of AGORA2 Staphylococcus aureus M0102, a genome-scale metabolic model of Staphylococcus aureus M0102, version 2.01: 10 reactions and 10 genes.

1. glutamate-1-semialdehyde aminotransferase, EC 5.4.3.8
   L-Glutamate 1-semialdehyde ⇌ 5-Amino-4-oxopentanoate  (cytosol)
   Genes: SWO_RS11495 or SWO_RS12640

2. Porphobilinogen Synthase, EC 4.2.1.24
   2 5-Amino-4-oxopentanoate → 2 H2O + H+ + Porphobilinogen  (cytosol)
   Genes: SWO_RS11500

3. Hydroxymethylbilane Synthase, EC 2.5.1.61, 4.3.1.8
   H2O + 4 Porphobilinogen → Hydroxymethylbilane + 4 Ammonium  (cytosol)
   Genes: SWO_RS11510

4. Uroporphyrinogen-Iii Synthase, EC 4.2.1.75
   Hydroxymethylbilane → H2O + Uroporphyrinogen III  (cytosol)
   Genes: SWO_RS11505

5. Uroporphyrinogen Decarboxylase (Uroporphyrinogen Iii), EC 4.1.1.37
   4 H+ + Uroporphyrinogen III → 4 CO2 + Coproporphyrinogen III  (cytosol)
   Genes: SWO_RS12335

6. Coproporphyrinogen Oxidase (O2 Required), EC 1.3.3.3
   Coproporphyrinogen III + 2 H+ + O2 → 2 CO2 + 2 H2O + Protoporphyrinogen IX  (cytosol)
   Genes: SWO_RS11100

7. protoporphyrin hydrolase, EC 1.3.3.4
   3 O2 + 2 Protoporphyrinogen IX → 6 H2O + 2 Protoporphyrin  (cytosol)
   Genes: SWO_RS12325

8. Ferrochelatase, Cytosol
   Fe2+ + Protoporphyrin → 2 H+ + Protoheme  (cytosol)
   Genes: SWO_RS12330

9. Heme O synthase, EC 2.5.1.-
   Farnesyl diphosphate + H2O + Protoheme → Heme O + Diphosphate  (cytosol)
   Genes: SWO_RS08800

10. uroporphyrinogen decarboxylase (uroporphyrinogen I), EC 4.1.1.37
   UroporphyrinogenI + 4 H+ → 4 CO2 + Coproporphyrinogen I  (cytosol)
   Genes: SWO_RS12335

Genes: SWO_RS11100, SWO_RS12330, SWO_RS11495, SWO_RS12640, SWO_RS08800, SWO_RS11510, SWO_RS11500, SWO_RS12325, SWO_RS11505, SWO_RS12335

Subsystem: Heme synthesis